Pathway: Nonribosomal peptide structures - Sphingobium sp. YG1
KEGG pathway spyg01054
Organism: Sphingobium sp. YG1 (Prokaryotes > Bacteria > Alphaproteobacteria > Sphingobium)
Genes are placed on KEGG's reference pathway by orthology. The organism may not use every step.
Class: Metabolism > Metabolism of terpenoids and polyketides

## Genes
* YGS_C1P1798: aspartate racemase [K01779; EC 5.1.1.13]
